De Novo Triacylglycerol Biosynthesis TG(10:0/i-12:0/i-17:0) (SMP0032084, PW032983)

Organism: Homo sapiens
Category: Metabolite Pathway / Metabolic

Steps
1. NADH + Dihydroxyacetone phosphate + Hydrogen Ion => NAD + Glycerol 3-phosphate; enzyme: Glycerol-3-phosphate dehydrogenase [NAD(+)], cytoplasmic (GPD1)
2. Decanoyl-CoA + Glycerol 3-phosphate => Coenzyme A + LPA(10:0/0:0); enzyme: Glycerol-3-phosphate acyltransferase 1, mitochondrial (GPAM)
3. Isododecanoyl-CoA + LPA(10:0/0:0) => Coenzyme A + PA(10:0/i-12:0); enzyme: 1-acyl-sn-glycerol-3-phosphate acyltransferase alpha (AGPAT1)
4. Water + PA(10:0/i-12:0) => DG(10:0/i-12:0/0:0) + Phosphate; enzyme: Phosphatidate phosphatase LPIN1 (LPIN1)
5. DG(10:0/i-12:0/0:0) + Isoheptadecanoyl-CoA => Coenzyme A + TG(10:0/i-12:0/i-17:0); enzyme: Diacylglycerol O-acyltransferase 1 (DGAT1)

Linked pathways
Glycolysis via Dihydroxyacetone phosphate

Proteins
Glycerol-3-phosphate acyltransferase 1, mitochondrial (GPAM, Q9HCL2); Glycerol-3-phosphate dehydrogenase [NAD(+)], cytoplasmic (GPD1, P21695); 1-acyl-sn-glycerol-3-phosphate acyltransferase alpha (AGPAT1, Q99943); Diacylglycerol O-acyltransferase 1 (DGAT1, O75907); Phosphatidate phosphatase LPIN1 (LPIN1, Q14693)

Metabolites
Coenzyme A; DG(10:0/i-12:0/0:0); Decanoyl-CoA; Dihydroxyacetone phosphate; Glycerol 3-phosphate; Hydrogen Ion; Isododecanoyl-CoA; Isoheptadecanoyl-CoA; LPA(10:0/0:0); NAD; NADH; PA(10:0/i-12:0); Phosphate; TG(10:0/i-12:0/i-17:0); Water

Description
A triglyceride (TG, triacylglycerol, TAG, or triacylglyceride) is an ester derived from glycerol and three fatty acids. Triglycerides are the main constituents of body fat in humans and other animals, as well as vegetable fat. They are also present in the blood to enable the bidirectional transference of adipose fat and blood glucose from the liver, and are a major component of human skin oils. (Wikipedia) De novo biosynthesis of triglycerides is also known as the phosphatidic acid pathway, and it is mainly associated with the liver and adipose tissue. All membrane-localized enzymes are coloured dark green in the image. First, dihydroxyacetone phosphate (or glycerone phosphate) from glycolysis is used by the cytosolic enzyme glycerol-3-phosphate dehydrogenase [NAD(+)] to synthesize sn-glycerol 3-phosphate. Second, the mitochondrial outer membrane enzyme glycerol-3-phosphate acyltransferase esterifies an acyl-group to the sn-1 position of sn-glycerol 3-phosphate to form 1-acyl-sn-glycerol 3-phosphate (lysophosphatidic acid or LPA). The next three steps are localized to the endoplasmic reticulum membrane. The enzyme 1-acyl-sn-glycerol-3-phosphate acyltransferase converts LPA into phosphatidic acid (1,2-diacyl-sn-glycerol 3-phosphate) by esterifying an acyl-group to the sn-2 position of the glycerol backbone. Next, magnesium-dependent phosphatidate phosphatase catalyzes the conversion of phosphatidic acid into diacylglycerol. Last, the enzyme diacylglycerol O-acyltransferase synthesizes triacylglycerol from diacylglycerol and a fatty acyl-CoA.

References
PMID 18238778, PMID 21873652, PMID 16214399, PMID 8944226, PMID 24549054, PMID 7772607, PMID 14702039, PMID 17974005